Path2Models BMID000000140870: One carbon pool by folate
Organism: Yersinia pestis (strain D106004)
26 reactions and 16 genes.
The model assigns no subsystems; reactions are grouped by the KEGG pathway of their KEGG reaction, so a group may be only a fragment of its pathway. Arrows are two-way because the pipeline did not curate directions.

1. 5,10-Methylenetetrahydrofolate:dUMP C-methyltransferase (MNXR5095_i), EC 2.1.1.45
   (6R)-5,10-methylenetetrahydrofolate + dUMP <-> dTMP + dihydrofolate(2-)  (intracellular)
   Genes: YPD4_0877
   KEGG R02101

2. 5,6,7,8-tetrahydrofolate:NAD+ oxidoreductase (MNXR14705_i), EC 1.5.1.3
   H(+) + NADH(2-) + dihydrofolate(2-) <-> (6S)-5,6,7,8-tetrahydrofolate + NAD(+)  (intracellular)
   Genes: YPD4_0424
   KEGG R00936

3. dihydrofolate:NAD+ oxidoreductase (MNXR14999_i), EC 1.5.1.3
   H(+) + NADH(2-) + folate <-> dihydrofolate(2-) + NAD(+)  (intracellular)
   Genes: YPD4_0424
   KEGG R02235

4. 5,6,7,8-tetrahydrofolate:NADP+ oxidoreductase (MNXR1561_i), EC 1.5.1.3
   H(+) + dihydrofolate(2-) + NADPH <-> NADP(+) + (6S)-5,6,7,8-tetrahydrofolate  (intracellular)
   Genes: YPD4_0424
   KEGG R00939

5. dihydrofolate:NADP+ oxidoreductase (MNXR2269_i), EC 1.5.1.3
   H(+) + NADPH + folate <-> dihydrofolate(2-) + NADP(+)  (intracellular)
   Genes: YPD4_0424
   KEGG R02236

6. 5-methyltetrahydrofolate:NADP+ oxidoreductase (MNXR3645_i), EC 1.5.1.20, 1.7.99.5
   H(+) + (6R)-5,10-methylenetetrahydrofolate + NADPH <-> 5-methyltetrahydrofolate(2-) + NADP(+)  (intracellular)
   Genes: YPD4_0101 or YPD4_0252
   KEGG R01224

7. 5-Methyltetrahydrofolate:L-homocysteine S-methyltransferase (MNXR3495_i), EC 2.1.1.13, 2.1.1.14
   L-methionine zwitterion + (6S)-5,6,7,8-tetrahydrofolate <-> homocysteine zwitterion + 5-methyltetrahydrofolate(2-)  (intracellular)
   Genes: YPD4_3275 or YPD4_3336
   KEGG R00946

8. 5-methyltetrahydrofolate:NAD+ oxidoreductase (MNXR3644_i), EC 1.5.1.20
   H(+) + NADH(2-) + (6R)-5,10-methylenetetrahydrofolate <-> 5-methyltetrahydrofolate(2-) + NAD(+)  (intracellular)
   Genes: YPD4_0101 or YPD4_0252
   KEGG R07168

9. 5-methyltetrahydrofolate:ferredoxin oxidoreductase (MNXR8683_i), EC 1.5.7.1
   2 H(+) + 2 reduced ferredoxin + (6R)-5,10-methylenetetrahydrofolate <-> 2 oxidized ferredoxin + 5-methyltetrahydrofolate(2-)  (intracellular)
   Genes: YPD4_0101 or YPD4_0252
   KEGG R01217

10. 5,6,7,8-tetrahydrofolate:NAD+ oxidoreductase (MNXR14706_i), EC 1.5.1.3
   2 H(+) + 2 NADH(2-) + folate <-> (6S)-5,6,7,8-tetrahydrofolate + 2 NAD(+)  (intracellular)
   Genes: YPD4_0424
   KEGG R00937

11. 5,10-methylenetetrahydrofolate:NAD+ oxidoreductase (MNXR3643_i), EC 1.5.1.15, 1.5.1.5
   (6R)-5,10-methylenetetrahydrofolate + NAD(+) <-> NADH(2-) + (6R)-5,10-methenyltetrahydrofolate  (intracellular)
   Genes: YPD4_2211
   KEGG R01218

12. R04326 (MNXR15637_i), EC 2.1.2.2
   H2O + N(1)-(5-phospho-D-ribosyl)glycinamide(1-) + (6R)-5,10-methenyltetrahydrofolate <-> 2 H(+) + N(2)-formyl-N(1)-(5-phospho-D-ribosyl)glycinamide(2-) + (6S)-5,6,7,8-tetrahydrofolate  (intracellular)
   Genes: YPD4_1572 or YPD4_2215
   KEGG R04326

13. 10-Formyltetrahydrofolate:5'-phosphoribosylglycinamide formyltransferase (MNXR2551_i), EC 2.1.2.2
   H(+) + N(2)-formyl-N(1)-(5-phospho-D-ribosyl)glycinamide(2-) + (6S)-5,6,7,8-tetrahydrofolate <-> 10-formyltetrahydrofolate(2-) + N(1)-(5-phospho-D-ribosyl)glycinamide(1-)  (intracellular)
   Genes: YPD4_1572 or YPD4_2215 or YPD4_3282
   KEGG R04325

14. 10-Formyltetrahydrofolate:5'-phosphoribosyl-5-amino-4-imidazolecarboxamide formyltransferase (MNXR588_i), EC 2.1.2.3
   10-formyltetrahydrofolate(2-) + 5-amino-1-(5-phospho-D-ribosyl)imidazole-4-carboxamide(2-) <-> 5-formamido-1-(5-phospho-D-ribosyl)imidazole-4-carboxamide(2-) + (6S)-5,6,7,8-tetrahydrofolate  (intracellular)
   Genes: YPD4_3282 or YPD4_1572 or YPD4_2215
   KEGG R04560

15. 5,10-Methylenetetrahydrofolate:glycine hydroxymethyltransferase (MNXR2619_i), EC 2.1.2.1
   (6R)-5,10-methylenetetrahydrofolate + H2O + glycine <-> L-serine + (6S)-5,6,7,8-tetrahydrofolate  (intracellular)
   Genes: YPD4_2288 or YPD4_0774
   KEGG R00945

16. S-aminomethyldihydrolipoylprotein:(6S)-tetrahydrofolate aminomethyltransferase (ammonia-forming) (MNXR55550_i), EC 2.1.2.10
   NH4(+) + dihydrolipoylprotein + (6R)-5,10-methylenetetrahydrofolate <-> (6S)-5,6,7,8-tetrahydrofolate + S(8)-aminomethyldihydrolipoylprotein  (intracellular)
   Genes: YPD4_0774 or YPD4_2288
   KEGG R04125

17. 10-Formyltetrahydrofolate amidohydrolase (MNXR2317_i), EC 3.5.1.10
   H2O + 10-formyltetrahydrofolate(2-) <-> H(+) + formate + (6S)-5,6,7,8-tetrahydrofolate  (intracellular)
   Genes: YPD4_1909
   KEGG R00944

18. Formate:tetrahydrofolate ligase (ADP-forming) (MNXR2319_i), EC 3.5.4.9, 6.3.4.3
   ATP + formate + (6S)-5,6,7,8-tetrahydrofolate <-> 10-formyltetrahydrofolate(2-) + ADP + phosphate  (intracellular)
   Genes: YPD4_1572 or YPD4_2215 or YPD4_3282
   KEGG R00943

19. 5,10-Methenyltetrahydrofolate 5-hydrolase (decyclizing) (MNXR3641_i), EC 3.5.4.9, 6.3.4.3
   H2O + (6R)-5,10-methenyltetrahydrofolate <-> H(+) + 10-formyltetrahydrofolate(2-)  (intracellular)
   Genes: YPD4_2211
   KEGG R01655

20. 10-Formyltetrahydrofolate:L-methionyl-tRNA N-formyltransferase (MNXR55425_i), EC 2.1.2.9
   (6S)-5,6,7,8-tetrahydrofolate + N-formylmethionyl-tRNA(fMet) <-> 10-formyltetrahydrofolate(2-) + Met-tRNA(Met)  (intracellular)
   Genes: YPD4_0207
   KEGG R03940

21. 5,6,7,8-tetrahydrofolate:NADP+ oxidoreductase (MNXR14707_i), EC 1.5.1.3
   2 H(+) + 2 NADPH + folate <-> 2 NADP(+) + (6S)-5,6,7,8-tetrahydrofolate  (intracellular)
   Genes: YPD4_0424
   KEGG R00940

22. 5,10-methylenetetrahydrofolate:NADP+ oxidoreductase (MNXR3642_i), EC 1.5.1.5
   (6R)-5,10-methylenetetrahydrofolate + NADP(+) <-> (6R)-5,10-methenyltetrahydrofolate + NADPH  (intracellular)
   Genes: YPD4_2211
   KEGG R01220

23. 5-Formyltetrahydrofolate cyclo-ligase (ADP-forming) (MNXR55443_i), EC 6.3.3.2
   H(+) + ATP + 5-Formyltetrahydrofolate <-> H(+) + (6R)-5,10-methenyltetrahydrofolate + ADP + phosphate  (intracellular)
   Genes: YPD4_0768
   KEGG R02301

24. S-Aminomethyldihydrolipoylprotein:(6S)-tetrahydrofolate aminomethyltransferase (ammonia-forming) (MNXR55428_i), EC 2.1.2.10
   H2O + (6R)-5,10-methenyltetrahydrofolate <-> H(+) + 5-Formyltetrahydrofolate  (intracellular)
   Genes: YPD4_0774
   KEGG R02300

25. 5-Formiminotetrahydrofolate:L-glutamate N-formiminotransferase (MNXR32839_i), EC 2.1.2.5, 4.3.1.4
   L-glutamate + 5-formimidoyltetrahydrofolate(2-) <-> N-formimidoyl-L-glutamate(1-) + (6S)-5,6,7,8-tetrahydrofolate  (intracellular)
   Genes: YPD4_1735
   KEGG R02287

26. 5,10-Methylenetetrahydrofolate:D-alanine 2-hydroxymethyltransferase (MNXR14750_i), EC 2.1.2.7
   D-alanine zwitterion + (6R)-5,10-methylenetetrahydrofolate + H2O <-> 2-methylserine zwitterion + (6S)-5,6,7,8-tetrahydrofolate  (intracellular)
   Genes: YPD4_0774 or YPD4_2288
   KEGG R01225

Genes: YPD4_1572, YPD4_2215, YPD4_3282, YPD4_0877, YPD4_2288, YPD4_0774, YPD4_3275, YPD4_3336, YPD4_1909, YPD4_0424, YPD4_0101, YPD4_0252, YPD4_2211, YPD4_0768, YPD4_0207, YPD4_1735